iEC1356_Bl21DE3 with protein synthesis (Gotsmy/FBA-Hyb): Tyrosine, Tryptophan, and Phenylalanine Metabolism
Organism: an organism or community that the file does not name
18 reactions and 18 genes.
The model file names no subsystems; reactions are grouped by the subsystem or pathway that their identifiers have in BiGG, VMH, KEGG or MetaCyc, so a group may be only a fragment of its pathway.

reaction | equation | compartment | EC | gene rule | PMID
3-deoxy-D-arabino-heptulosonate 7-phosphate synthetase | D-Erythrose 4-phosphate + H2O + Phosphoenolpyruvate -> 2-Dehydro-3-deoxy-D-arabino-heptonate 7-phosphate + Phosphate | cytosol | 2.5.1.54 | ECD_RS12980 or ECD_RS03680 or ECD_RS08785 | -
3-dehydroquinate synthase | 2-Dehydro-3-deoxy-D-arabino-heptonate 7-phosphate -> 3-Dehydroquinate + Phosphate | cytosol | 4.2.3.4 | ECD_RS16910 | -
3-dehydroquinate dehydratase, irreversible | 3-Dehydroquinate -> 3-Dehydroshikimate + H2O | cytosol | 4.2.1.10 | ECD_RS08720 | -
Shikimate dehydrogenase | 3-Dehydroshikimate + H+ + NADPH -> NADP+ + Shikimate | cytosol | 1.1.1.25, 1.1.1.282 | ECD_RS08715 or ECD_RS16355 | -
Shikimate kinase | ATP + Shikimate -> ADP + H+ + Shikimate 5-phosphate | cytosol | 2.7.1.71 | ECD_RS16915 or ECD_RS01760 | -
3-phosphoshikimate 1-carboxyvinyltransferase | Phosphoenolpyruvate + Shikimate 5-phosphate -> 5-O-(1-Carboxyvinyl)-3-phosphoshikimate + Phosphate | cytosol | 2.5.1.19 | ECD_RS04845 | -
Chorismate synthase | 5-O-(1-Carboxyvinyl)-3-phosphoshikimate -> Chorismate + Phosphate | cytosol | 4.2.3.5 | ECD_RS11685 | -
Anthranilate synthase | Chorismate + L-Glutamine -> Anthranilate + L-Glutamate + H+ + Pyruvate | cytosol | 4.1.3.27 | ECD_RS06595 and ECD_RS06600 | -
Anthranilate phosphoribosyltransferase | Anthranilate + 5-Phospho-alpha-D-ribose 1-diphosphate -> Diphosphate + N-(5-Phospho-D-ribosyl)anthranilate | cytosol | 2.4.2.18 | ECD_RS06595 | -
Phosphoribosylanthranilate isomerase (irreversible) | N-(5-Phospho-D-ribosyl)anthranilate -> 1-(2-Carboxyphenylamino)-1-deoxy-D-ribulose 5-phosphate | cytosol | 5.3.1.24 | ECD_RS06590 | -
Indole-3-glycerol-phosphate synthase | 1-(2-Carboxyphenylamino)-1-deoxy-D-ribulose 5-phosphate + H+ -> C'-(3-Indolyl)-glycerol 3-phosphate + CO2 + H2O | cytosol | 4.1.1.48 | ECD_RS06590 | -
Tryptophan synthase (indoleglycerol phosphate) | C'-(3-Indolyl)-glycerol 3-phosphate -> Glyceraldehyde 3-phosphate + Indole | cytosol | 4.1.2.8, 4.2.1.20 | ECD_RS06580 and ECD_RS06585 | -
Tryptophanase (L-tryptophan) | Indole + Ammonium + Pyruvate -> H2O + L-Tryptophan | cytosol | 4.1.99.1 | - | -
Phenylalanine transaminase | L-Glutamate + Phenylpyruvate -> 2-Oxoglutarate + L-Phenylalanine | cytosol | 2.6.1.1, 2.6.1.5, 2.6.1.57 | - | -
Tyrosine transaminase | 3-(4-Hydroxyphenyl)pyruvate + L-Glutamate -> 2-Oxoglutarate + L-Tyrosine | cytosol | 2.6.1.1, 2.6.1.5, 2.6.1.57 | - | -
Chorismate mutase | Chorismate -> Prephenate | cytosol | 5.4.99.5 | ECD_RS12970 or tyrA | -
Prephenate dehydratase | H+ + Prephenate -> CO2 + H2O + Phenylpyruvate | cytosol | 4.2.1.91, 4.2.1.51 | ECD_RS12970 | -
Prephenate dehydrogenase | NAD+ + Prephenate -> 3-(4-Hydroxyphenyl)pyruvate + CO2 + NADH | cytosol | 1.3.1.12 | tyrA | -